1496.3071.PATRIC.KEGGprot.bhi (csbl/cdifficile_diet_interactions): Valine, leucine and isoleucine biosynthesis
Organism: an organism or community that the file does not name
13 reactions and 8 genes.
The model file names no subsystems; reactions are grouped by the subsystem or pathway that their identifiers have in BiGG, VMH, KEGG or MetaCyc, so a group may be only a fragment of its pathway.
The model names genes by KEGG entries, such as cdf:CD630_09900. These are probably homologs, not this organism's own genes.

reaction | equation | compartment | EC | gene rule | PMID
rxn32196_c: (R)-2-Methylmalate Hydro-Lyase | D-Citramalate <-> H2O + Citraconate | cytosol | 4.2.1.35 | cdf:CD630_09900 or cdf:CD630_09910 | -
rxn33387_c: 2-methylmaleate hydratase | Citraconate + H2O <-> D-erythro-3-Methylmalate | cytosol | - | cdf:CD630_09900 or cdf:CD630_09910 | -
rxn32091_c: (2R,3S)-3-methylmalate:NAD+ oxidoreductase | NAD + D-erythro-3-Methylmalate -> NADH + CO2 + 2-Oxobutyrate | cytosol | 1.1.1.85 | cdf:CD630_09920 | -
rxn27667_c: Acetolactate Synthase | Pyruvate + H+ + 2-Oxobutyrate <-> CO2 + 2-Aceto-2-hydroxybutanoate | cytosol | 2.2.1.6 | cdf:CD630_15660 | -
rxn32798_c: (S)-2-Aceto-2-hydroxybutanoate:NADP+ oxidoreductase (isomerizing) | 2-Aceto-2-hydroxybutanoate <-> (R)-3-Hydroxy-3-methyl-2-oxopentanoate | cytosol | 1.1.1.86, 5.4.99.3 | cdc:CD196_1436 | -
rxn31982_c: (R)-2,3-Dihydroxy-3-methylpentanoate:NADP+ oxidoreductase | 2,3-Dihydroxy-3-methylvalerate + NADP <-> NADPH + H+ + (R)-3-Hydroxy-3-methyl-2-oxopentanoate | cytosol | 1.1.1.86 | cdc:CD196_1436 | -
rxn33015_c: Isopropylmalate Isomerase | 3-Isopropylmalate <-> H2O + 2-Isopropylmaleate | cytosol | 4.2.1.33 | cdf:CD630_09900 or cdf:CD630_09910 | -
rxn27543_c: Isopropylmalate Isomerase | 2-Isopropylmalate <-> 2-Isopropylmaleate + H2O | cytosol | 4.2.1.33 | cdf:CD630_09900 or cdf:CD630_09910 | -
rxn30151_c: 2-Isopropylmalate Synthase | 3-Methyl-2-oxobutanoate + H2O + Acetyl-CoA -> CoA + H+ + 2-Isopropylmalate | cytosol | 2.3.3.13, 4.1.3.12 | sacd:HS1genome_0048 or cdf:CD630_09890 | -
rxn32500_c: (S)-2-Acetolactate methylmutase | (2S)-2-hydroxy-2-methyl-3-oxobutanoate <-> 2-Oxo-3-hydroxyisovalerate | cytosol | 1.1.1.86, 5.4.99.3 | cdc:CD196_1436 | -
rxn31783_c: (R)-2,3-Dihydroxy-3-methylbutanoate:NADP+ oxidoreductase | NADP + 2,3-Dihydroxy-isovalerate <-> NADPH + H+ + 2-Oxo-3-hydroxyisovalerate | cytosol | 1.1.1.86 | cdc:CD196_1436 | -
rxn27818_c: Dihydroxy-Acid Dehydratase | 2,3-Dihydroxy-3-methylvalerate -> H2O + 3MOP | cytosol | 4.2.1.9 | cdf:CD630_20140 | -
rxn37956_c: (2R,3S)-3-isopropylmalate:NAD+ oxidoreductase | NAD + 3-Isopropylmalate <-> 2-isopropyl-3-oxosuccinate + NADH + H+ | cytosol | 1.1.1.85 | cdf:CD630_09920 | -

Genes: cdf:CD630_09900, cdf:CD630_09910, sacd:HS1genome_0048, cdf:CD630_09890, cdf:CD630_15660, cdc:CD196_1436, cdf:CD630_20140, cdf:CD630_09920